A KEGG organism pathway
Organism: Staphylococcus aureus USA300-ISMMS1 (MRSA) (Prokaryotes > Bacteria > Bacilli > Staphylococcus)
Projected from a reference pathway through KEGG orthologs, so not all of it need apply to this organism.

## Genes
* AZ30_06240: DNA mismatch repair protein MutS [K03555]
* AZ30_05470: DNA mismatch repair protein MutS [K07456]
* AZ30_06245: DNA mismatch repair protein MutL [K03572]
* AZ30_10155: ATP-dependent DNA helicase PcrA [K03657; EC 5.6.2.4]
* AZ30_07770: exodeoxyribonuclease VII large subunit [K03601; EC 3.1.11.6]
* AZ30_07765: exodeoxyribonuclease VII small subunit [K03602; EC 3.1.11.6]
* AZ30_08325: single-stranded-DNA exonuclease [K07462; EC 3.1.-.-]
* AZ30_01875: single-stranded DNA-binding protein [K03111]
* AZ30_09915: single-stranded DNA-binding protein [K03111]
* AZ30_10555: single-stranded DNA-binding protein [K03111]
* AZ30_08625: DNA polymerase III subunit alpha [K02337; EC 2.7.7.7]
* polC (AZ30_06085): DNA polymerase III subunit alpha [K03763; EC 2.7.7.7]
* AZ30_00010: DNA polymerase III subunit beta [K02338; EC 2.7.7.7]
* AZ30_02320: DNA polymerase III subunit gamma/tau [K02343; EC 2.7.7.7]
* AZ30_08085: DNA polymerase III subunit delta [K02340; EC 2.7.7.7]
* AZ30_02370: DNA polymerase III subunit delta' [K02341; EC 2.7.7.7]
* AZ30_10100: DNA polymerase III subunit epsilon [K02342; EC 2.7.7.7]
* AZ30_10150: DNA ligase LigA [K01972; EC 6.5.1.2]

This pathway is Mismatch repair - Staphylococcus aureus USA300-ISMMS1 (MRSA).
KEGG pathway saui03430
Class: Genetic Information Processing > Replication and repair

DNA mismatch repair (MMR) is a highly conserved biological pathway that plays a key role in maintaining genomic stability. MMR corrects DNA mismatches generated during DNA replication, thereby preventing mutations from becoming permanent in dividing cells. MMR also suppresses homologous recombination and was recently shown to play a role in DNA damage signaling. Defects in MMR are associated with genome-wide instability, predisposition to certain types of cancer including HNPCC, resistance to certain chemotherapeutic agents, and abnormalities in meiosis and sterility in mammalian systems. The Escherichia coli MMR pathway has been extensively studied and is well characterized. In E. coli, the mismatch-activated MutS-MutL-ATP complex licenses MutH to incise the nearest unmethylated GATC sequence. UvrD and an exonuclease generate a gap. This gap is filled by pol III and DNA ligase. The GATC sites are then methylated by Dam. Several human MMR proteins have been identified based on their homology to E. coli MMR proteins. These include human homologs of MutS and MutL. Although E. coli MutS and MutL proteins are homodimers, human MutS and MutL homologs are heterodimers. The role of hemimethylated dGATC sites as a signal for strand discrimination is not conserved from E. coli to human. Human MMR is presumed to be nick-directed in vivo, and is thought to discriminate daughter and template strands using a strand-specific nick.
